Pathway: DNA replication - Allobosea sp. NBC_00550
KEGG pathway bow03030
Organism: Allobosea sp. NBC_00550 (Prokaryotes > Bacteria > Alphaproteobacteria > Allobosea)
Projected from a reference pathway through KEGG orthologs, so not all of it need apply to this organism.
Only part of this genome's gene assignments is listed here.
Class: Genetic Information Processing > Replication and repair

Genes:
ligA (NWE53_10005): DNA ligase (NAD+) [K01972; EC 6.5.1.2]
dnaG (NWE53_10480): DNA primase [K02316; EC 2.7.7.101]
polA (NWE53_20280): DNA polymerase I [K02335; EC 2.7.7.7]
dnaE (NWE53_06635): DNA polymerase III subunit alpha [K02337; EC 2.7.7.7]
dnaN (NWE53_20500): DNA polymerase III subunit beta [K02338; EC 2.7.7.7]
holA (NWE53_18980): DNA polymerase III subunit delta [K02340; EC 2.7.7.7]
dnaQ (NWE53_19045): DNA polymerase III subunit epsilon [K02342; EC 2.7.7.7]
NWE53_19835: DNA polymerase III subunit gamma/tau [K02343; EC 2.7.7.7]
ssb (NWE53_05040): single-strand DNA-binding protein [K03111]
rnhB (NWE53_26340): ribonuclease HII [K03470; EC 3.1.26.4]
